Transport, ER membrane to mitochondrial membrane in Yarrowia lipolytica CLIB122
Subsystem of iYali4_corr (SysBioChalmers/Yarrowia_Multifactor), a genome-scale metabolic model of Yarrowia lipolytica CLIB122. It holds 4 reactions.

reaction | equation | compartment | EC | gene rule | PMID
phosphatidate transport, ER membrane-mitochondrial membrane | phosphatidate[em] <=> phosphatidate[mm] | several | - | - | -
phosphatidyl-L-serine transport, ER membrane-mitochondrial membrane | phosphatidyl-L-serine[em] <=> phosphatidyl-L-serine[mm] | several | - | - | -
phosphatidylethanolamine transport, mitochondrial membrane-ER membrane | phosphatidylethanolamine[mm] <=> phosphatidylethanolamine[em] | several | - | - | -
phosphatidylcholine transport, ER membrane-mitochondrial membrane | phosphatidylcholine[em] <=> phosphatidylcholine[mm] | several | - | - | -